AGORA2 Escherichia coli O104 H4 str 09 7901: Beta-alanine metabolism
Organism: Escherichia coli O104 H4 str 09 7901
8 reactions and 18 genes.

- 4-Aminobutanal + H2O + NAD+ => 4-Aminobutanoate + 2 H+ + NADH in the cytosol. Aminobutyraldehyde Dehydrogenase (EC 1.2.1.-, 1.2.1.19, 1.2.1.3), encoded by (WP_000115944.1 or WP_000183978.1 or WP_000153502.1 or WP_001075711.1) or EUEG_RS14960 or (WP_000799956.1 or EUEG_RS04200 or WP_001289162.1) or EUEG_RS15090. Rhea 19108; KEGG R02549; MetaNetX MNXR95191.
- 4-Aminobutanal + H2O + NADP+ <=> 4-Aminobutanoate + 2 H+ + NADPH in the cytosol. 4-Aminobutyraldehyde:nad[c]+ oxidoreductase (EC 1.2.1.3), encoded by WP_000153502.1 or WP_001075711.1 or WP_000115944.1 or WP_000183978.1. MetaNetX MNXR14923.
- L-aspartate + H+ => beta-alanine + CO2 in the cytosol. Aspartate 1-Decarboxylase (EC 4.1.1.11, 4.1.1.15), encoded by 1048266.3.537.peg. Rhea 19500; KEGG R00489; MetaNetX MNXR96077.
- Anserine + H2O <=> 3-Methylhistidine + beta-alanine in the cytosol. beta-Alanyl-N(pai)-methyl-L-histidine hydrolase, encoded by WP_000444561.1.
- beta-Alanopine + H2O + NAD+ <=> beta-alanine + H+ + NADH + Pyruvate in the cytosol. N-(D-1-carboxyethyl)-beta-alanine:NAD+ oxidoreductase(beta-alanine-forming), encoded by WP_000624375.1 or EUEG_RS22680.
- H2O + N-Acetyl-beta-alanine <=> Acetate + beta-alanine in the cytosol. N-Acetyl-beta-alanine amidohydrolase, encoded by WP_000271147.1 or WP_001307408.1 or EUEG_RS19660.
- beta-Alanyl-CoA <=> H+ + Ammonium + acryloyl-CoA(4-) in the cytosol. beta-Alanyl-CoA cmmonia-lyase, encoded by EUEG_RS01395 or WP_001230081.1.
- beta-Aminopropion aldehyde + H2O + NAD+ => beta-alanine + 2 H+ + NADH in the cytosol. Beta-Aminopropion Aldehyde:NAD+ Oxidoreductase, encoded by (WP_001075711.1 or WP_000153502.1 or WP_000183978.1 or WP_000115944.1) or EUEG_RS15090. MetaNetX MNXR95891.

Genes: WP_000115944.1, WP_000183978.1, WP_000153502.1, WP_001075711.1, EUEG_RS14960, WP_000799956.1, EUEG_RS04200, WP_001289162.1, EUEG_RS15090, 1048266.3.537.peg, EUEG_RS01395, WP_001230081.1, WP_000444561.1, WP_000624375.1, EUEG_RS22680, WP_000271147.1, WP_001307408.1, EUEG_RS19660